AGORA 1.03 Alistipes finegoldii DSM 17242: Folate metabolism
Organism: Alistipes finegoldii DSM 17242
29 reactions and 19 genes.

1. alkaline phosphatase (Dihydroneopterin), EC 3.1.3.1
   7,8-dihydroneopterin 3-triphosphate(4-) + 3 H2O -> Dihydroneopterin + 2 H+ + 3 phosphate  (cytosol)
   Genes: g.27343.CDS.1836 or g.27343.CDS.2385

2. dihydroneopterin aldolase
   Dihydroneopterin -> 2-Amino-4-hydroxy-6-hydroxymethyl-7,8-dihydropteridine + glycolaldehyde  (cytosol)
   Genes: g.27343.CDS.1011

3. dihydropteroate synthase
   2-Amino-4-hydroxy-6-hydroxymethyl-7,8-dihydropteridine + 4-Aminobenzoate -> Dihydropteroate + H2O  (cytosol)
   Genes: g.27343.CDS.2674

4. dihydrofolate synthase, EC 6.3.2.12, 6.3.2.17
   ATP + Dihydropteroate + L-glutamate(1-) -> ADP + 7,8-Dihydrofolate + H+ + phosphate  (cytosol)
   Genes: 679935.3.peg.1264

5. dihydrofolate reductase
   7,8-Dihydrofolate + NADP+ <-> Folate + NADPH  (cytosol)
   Genes: g.27343.CDS.2906

6. Dihydrofolate Reductase, EC 1.5.1.3
   7,8-Dihydrofolate + H+ + NADPH <-> NADP+ + 5,6,7,8-Tetrahydrofolate  (cytosol)
   Genes: 679935.3.peg.2033

7. Folylpolyglutamate Synthetase
   ATP + 4 L-glutamate(1-) + 5,6,7,8-Tetrahydrofolate -> pentaglutamyl folate (THF) + ADP + 3 H2O + H+ + phosphate  (cytosol)
   Genes: 679935.3.peg.1264

8. TetrahydrofolateL-glutamate gamma-ligase (ADP-forming), EC 6.3.2.17
   ATP + L-glutamate(1-) + 5,6,7,8-Tetrahydrofolate -> ADP + H+ + phosphate + Tetrahydrofolyl-[Glu](2)  (cytosol)
   Genes: g.27343.CDS.1807 and g.27343.CDS.1807

9. Formate-Tetrahydrofolate Ligase
   ATP + Formate + 5,6,7,8-Tetrahydrofolate -> 10-Formyltetrahydrofolate + ADP + phosphate  (cytosol)

10. Folylpolyglutamate Synthetase (10Fthf)
   10-Formyltetrahydrofolate + ATP + 4 L-glutamate(1-) -> 10-formyltetrahydrofolate-[Glu](5) + ADP + 3 H2O + H+ + phosphate  (cytosol)
   Genes: g.27343.CDS.1807 and g.27343.CDS.1807

11. Methenyltetrahydrofolate Cyclohydrolase, EC 1.5.1.15, 3.5.4.9
   H2O + 5,10-Methenyltetrahydrofolate <-> 10-Formyltetrahydrofolate + H+  (cytosol)
   Genes: g.27343.CDS.2223 and g.27343.CDS.2223

12. Glutamate formiminotransferase (EC 2.1.2.5) @ Glutamate formyltransferase
   5-Formiminotetrahydrofolate + L-glutamate(1-) <-> N-Formimidoyl-L-glutamate + H+ + 5,6,7,8-Tetrahydrofolate  (cytosol)
   Genes: g.27343.CDS.2305 or g.27343.CDS.3111

13. Glycine Cleavage System, EC 1.4.4.2, 1.8.1.4, 2.1.2.10
   Glycine + NAD+ + 5,6,7,8-Tetrahydrofolate -> CO2 + 5,10-Methylenetetrahydrofolate + NADH + Ammonium  (cytosol)
   Genes: g.27343.CDS.2623

14. methylenetetrahydrofolate reductase NADPH2
   5-Methyltetrahydrofolate + NADP+ <-> 2 H+ + 5,10-Methylenetetrahydrofolate + NADPH  (cytosol)
   Genes: g.27343.CDS.793

15. Methylenetetrahydrofolate Dehydrogenase (NADP), EC 1.5.1.5
   5,10-Methylenetetrahydrofolate + NADP+ <-> 5,10-Methenyltetrahydrofolate + NADPH  (cytosol)
   Genes: g.27343.CDS.2223 and g.27343.CDS.2223

16. aminomethyltransferase
   5-formyltetrahydrofolate(2-) + H+ <-> H2O + 5,10-Methenyltetrahydrofolate  (cytosol)
   Genes: g.27343.CDS.2623

17. Methylenetetrahydrofolate Dehydrogenase (NAD), EC 1.5.1.15
   5,10-Methylenetetrahydrofolate + NAD+ <-> 5,10-Methenyltetrahydrofolate + NADH  (cytosol)

18. 5-Methyltetrahydrofolate:NAD+ Oxidoreductase / Ec:1.5.1.20
   5-Methyltetrahydrofolate + NAD+ <-> 2 H+ + 5,10-Methylenetetrahydrofolate + NADH  (cytosol)
   Genes: g.27343.CDS.793

19. 2-amino-4-hydroxy-6-hydroxymethyldihydropteridine diphosphokinase
   2-Amino-4-hydroxy-6-hydroxymethyl-7,8-dihydropteridine + ATP -> 2-Amino-4-hydroxy-6-hydroxymethyl-7,8-dihydropteridine diphosphate + AMP + H+  (cytosol)
   Genes: g.27343.CDS.1044

20. dihydropteroate synthase, EC 2.5.1.15
   2-Amino-4-hydroxy-6-hydroxymethyl-7,8-dihydropteridine diphosphate + 4-Aminobenzoate -> Dihydropteroate + Diphosphate  (cytosol)
   Genes: g.27343.CDS.2674

21. dihydroneopterin aldolase
   Dihydroneopterin -> 6-hydroxymethyl dihydropterin + glycolaldehyde  (cytosol)
   Genes: 679935.3.peg.1089

22. 6-hydroxymethyl-dihydropterin pyrophosphokinase, EC 2.7.6.3
   6-hydroxymethyl dihydropterin + ATP -> 6-hydroxymethyl-dihydropterin pyrophosphate + AMP + H+  (cytosol)
   Genes: 679935.3.peg.1353

23. dihydropteroate synthase, EC 2.5.1.15
   4-Aminobenzoate + 6-hydroxymethyl-dihydropterin pyrophosphate -> Dihydropteroate + Diphosphate  (cytosol)
   Genes: 679935.3.peg.2773

24. formimidoyltransferase cyclodeaminase, EC 4.3.1.4
   5-Formiminotetrahydrofolate + 2 H+ -> 5,10-Methenyltetrahydrofolate + Ammonium  (cytosol)

25. 5-Formethyltetrahydrofolate Cyclo-Ligase, EC 6.3.3.2
   5-formyltetrahydrofolate(2-) + ATP -> ADP + 5,10-Methenyltetrahydrofolate + phosphate  (cytosol)
   Genes: g.27343.CDS.2853

26. GTP 7, 8-8, 9-Dihydrolase, EC 3.5.4.16
   GTP + H2O -> Formamidopyrimidine nucleoside triphosphate  (cytosol)
   Genes: g.27343.CDS.1587

27. Formamidopyrimidine Nucleoside Triphosphate 7, 8-8, 9-Dihydrolase, EC 3.5.4.16
   Formamidopyrimidine nucleoside triphosphate + H2O -> 2,5-Diaminopyrimidine nucleoside triphosphate + Formate + H+  (cytosol)
   Genes: g.27343.CDS.1587

28. GTP 7, 8-8, 9-Dihydrolase, EC 3.5.4.16
   2,5-Diaminopyrimidine nucleoside triphosphate -> 2,5-Diamino-6-(5-triphosphoryl-3,4-trihydroxy-2-oxopentyl)- amino-4-oxopyrimidine  (cytosol)
   Genes: g.27343.CDS.1587

29. 2-Amino-4-Hydroxy-6- (Erythro-1, 2, 3-Trihydroxypropyl) Dihydropteridine Triphosphate 7, 8-8, 9-Dihydrolase, EC 3.5.4.16
   7,8-dihydroneopterin 3-triphosphate(4-) + H2O -> 2,5-Diamino-6-(5-triphosphoryl-3,4-trihydroxy-2-oxopentyl)- amino-4-oxopyrimidine  (cytosol)
   Genes: g.27343.CDS.1587